Pathway: beta-Lactam resistance - Candidatus Nanosynbacter sp. HMT-352
KEGG pathway nanh01501
Organism: Candidatus Nanosynbacter sp. HMT-352 (Prokaryotes > Bacteria > Bacteria incertae sedis > Nanosynbacter)
Derived from the reference map by orthology, which does not show that the pathway is active here.
Only part of this genome's gene assignments is listed here.
Class: Human Diseases > Drug resistance: antimicrobial

## Interactions and regulation (reference wiring, genes placed by orthology)
Key: -> activation, -| inhibition, => induced expression, =| repressed expression, --- binding, -+- dissociation, ..> indirect effect, -/- lost interaction, ... state change.
beta-Lactam antibiotics -| LR957_00905 [ftsI]

## Genes
LR957_00905: penicillin-binding protein 2 [K03587; EC 3.4.16.4]
